One subsystem of Pichia pastoris (Schwebus/DTU_Biobuilders_2021), a genome-scale metabolic model of Komagataella pastoris: 17 reactions and 6 genes.

reaction | equation | compartment | EC | gene rule | PMID
5,6,7,8-Tetrahydrofolate:NAD+ oxidoreductase | NAD+_C21H28N7O14P2 + Tetrahydrofolate_C19H23N7O6 <-> NADH_C21H29N7O14P2 + H+_H + Dihydrofolate_C19H21N7O6 | cytosol | - | PAS_chr1-4_0697 | -
5,6,7,8-Tetrahydrofolate:NADP+ oxidoreductase | NADP+_C21H29N7O17P3 + Tetrahydrofolate_C19H23N7O6 <-> H+_H + NADPH_C21H30N7O17P3 + Dihydrofolate_C19H21N7O6 | cytosol | - | PAS_chr1-4_0697 | -
chorismate:L-glutamine aminotransferase | L-Glutamine_C5H10N2O3 + Chorismate_C10H10O6 -> L-Glutamate_C5H9NO4 + 4-Amino-4-deoxychorismate_C10H11NO5 | cytosol | - | PAS_chr2-2_0075 | -
7,8-dihydropteroate:L-glutamate ligase (ADP-forming) | ATP_C10H16N5O13P3 + L-Glutamate_C5H9NO4 + Dihydropteroate_C14H14N6O3 -> ADP_C10H15N5O10P2 + Orthophosphate_H3PO4 + Dihydrofolate_C19H21N7O6 | cytosol | - | PAS_chr1-4_0009 or PAS_chr4_0196 | -
Tetrahydrofolate:L-glutamate gamma-ligase (ADP-forming) | ATP_C10H16N5O13P3 + L-Glutamate_C5H9NO4 + Tetrahydrofolate_C19H23N7O6 <-> ADP_C10H15N5O10P2 + Orthophosphate_H3PO4 + Tetrahydrofolyl-[Glu](2)_C24H30N8O9 | cytosol | - | PAS_chr4_0196 | -
4-amino-4-deoxychorismate pyruvate-lyase | 4-Amino-4-deoxychorismate_C10H11NO5 -> Pyruvate_C3H4O3 + 4-Aminobenzoate_C7H7NO2 | cytosol | - | - | -
2-Amino-4-hydroxy-6-hydroxymethyl-7,8-dihydropteridine:4- | 2-Amino-4-hydroxy-6-hydroxymethyl-7,8-dihydropteridine_C7H9N5O2 + 4-Aminobenzoate_C7H7NO2 -> H2O_H2O + Dihydropteroate_C14H14N6O3 | cytosol | - | PAS_chr2-2_0302 | -
2-Amino-4-hydroxy-6-(erythro-1,2,3-trihydroxypropyl) | 3 H2O_H2O + 2-Amino-4-hydroxy-6-(erythro-1,2,3-trihydroxypropyl)dihydropteridine triphosphate_C9H16N5O13P3 -> 3 Orthophosphate_H3PO4 + 2-Amino-4-hydroxy-6-(D-erythro-1,2,3-trihydroxypropyl)-7,8- dihydropteridine_C9H13N5O4 | cytosol | - | - | -
2-Amino-4-hydroxy-6-(D-erythro-1,2,3-trihydroxypropyl)-7,8- | 2-Amino-4-hydroxy-6-(D-erythro-1,2,3-trihydroxypropyl)-7,8- dihydropteridine_C9H13N5O4 -> Glycolaldehyde_C2H4O2 + 2-Amino-4-hydroxy-6-hydroxymethyl-7,8-dihydropteridine_C7H9N5O2 | cytosol | - | PAS_chr2-2_0302 | -
ATP:2-amino-4-hydroxy-6-hydroxymethyl-7,8-dihydropteridine | ATP_C10H16N5O13P3 + 2-Amino-4-hydroxy-6-hydroxymethyl-7,8-dihydropteridine_C7H9N5O2 -> AMP_C10H14N5O7P + 2-Amino-7,8-dihydro-4-hydroxy-6-(diphosphooxymethyl)pteridine_C7H11N5O8P2 | cytosol | - | PAS_chr2-2_0302 | -
2-Amino-4-hydroxy-6-hydroxymethyl-7,8-dihydropteridine- | 4-Aminobenzoate_C7H7NO2 + 2-Amino-7,8-dihydro-4-hydroxy-6-(diphosphooxymethyl)pteridine_C7H11N5O8P2 -> Diphosphate_P2H4O7 + Dihydropteroate_C14H14N6O3 | cytosol | - | PAS_chr2-2_0302 | -
GTP 8,9-hydrolase | H2O_H2O + GTP_C10H16N5O14P3 -> Formamidopyrimidine nucleoside triphosphate_C10H18N5O15P3 | cytosol | - | PAS_chr1-1_0062 | -
formamidopyrimidine nucleoside triphosphate amidohydrolase | H2O_H2O + Formamidopyrimidine nucleoside triphosphate_C10H18N5O15P3 -> Formate_CH2O2 + 2,5-Diaminopyrimidine nucleoside triphosphate_C9H18N5O14P3 | cytosol | - | PAS_chr1-1_0062 | -
2,5-Diaminopyrimidine nucleoside triphosphate mutase | 2,5-Diaminopyrimidine nucleoside triphosphate_C9H18N5O14P3 -> 2,5-Diamino-6-(5'-triphosphoryl-3',4'-trihydroxy-2'-oxopentyl)-amino-4-oxopyrimidine | cytosol | - | PAS_chr1-1_0062 | -
2-Amino-4-hydroxy-6-(erythro-1,2,3-trihydroxypropyl) dihydropteridine triphosphate hydrolase | 2,5-Diamino-6-(5'-triphosphoryl-3',4'-trihydroxy-2'-oxopentyl)-amino-4-oxopyrimidine -> H2O_H2O + 2-Amino-4-hydroxy-6-(erythro-1,2,3-trihydroxypropyl)dihydropteridine triphosphate_C9H16N5O13P3 | cytosol | - | PAS_chr1-1_0062 | -
5,6,7,8-Tetrahydrofolate:NADP+ oxidoreductase | 2 H+_H + 2 NADH_C21H29N7O14P2 + Folate_C19H19N7O6 -> 2 NAD+_C21H28N7O14P2 + Tetrahydrofolate_C19H23N7O6 | mitochondrion | - | PAS_chr1-4_0697 | -
Dihydrofolate:NAD+ oxidoreductase | NAD+_C21H28N7O14P2 + Dihydrofolate_C19H21N7O6 <-> H+_H + NADH_C21H29N7O14P2 + Folate_C19H19N7O6 | mitochondrion | - | PAS_chr1-4_0697 | -

Genes: PAS_chr1-4_0697, PAS_chr2-2_0302, PAS_chr2-2_0075, PAS_chr1-1_0062, PAS_chr1-4_0009, PAS_chr4_0196

Subsystem: Folate biosynthesis